Mus musculus (alejandrocs98/masters-thesis): Heme degradation
Organism: Mus musculus
4 reactions and 6 genes.

1. Heme oxygenase 1, EC 1.14.99.3
   5 Proton + 3 Nicotinamide Adenine Dinucleotide Phosphate - Reduced + 3 Oxygen + Protoheme -> Biliverdin + Carbon Monoxide + Iron (Fe2+) + 3 Water + 3 Nicotinamide Adenine Dinucleotide Phosphate  (cytoplasm)
   Genes: Hmox1 or Hmox2

2. Nad(p)h biliverdin reductase, EC 1.3.1.24
   Biliverdin + Proton + Nicotinamide Adenine Dinucleotide Phosphate - Reduced -> Bilirubin + Nicotinamide Adenine Dinucleotide Phosphate  (cytoplasm)
   Genes: Blvrb or Blvra

3. UDP-Glucuronosyltransferase 1-10 Precursor, Cytosol
   Bilirubin + Uridine-5'-Diphosphate-Glucuronate <-> Mono(Glucosyluronic Acid)Bilirubin + Uridine Diphosphate  (cytoplasm)

4. Bilirubin Di-Glucuronide Production
   Mono(Glucosyluronic Acid)Bilirubin + Uridine-5'-Diphosphate-Glucuronate -> Bis(Beta-Glucosyluronate)Bilirubin + Uridine Diphosphate  (endoplasmic_reticulum)
   Genes: Ugt1a9 or Ugt1a10

Genes: Blvrb, Blvra, Hmox1, Hmox2, Ugt1a9, Ugt1a10